# Sulfur cycle - Acinetobacter piscicola
KEGG pathway apis01320
Organism: Acinetobacter piscicola (Prokaryotes > Bacteria > other Gammaproteobacteria > Acinetobacter)
Derived from the reference map by orthology, which does not show that the pathway is active here.
Only part of this genome's gene assignments is listed here.
Class: Pathway map

[Reactions]
- Sulfate => Adenylyl sulfate. ATP + Sulfate <=> Diphosphate + Adenylyl sulfate (R00529, EC 2.7.7.4). Catalysed by sulfate adenylyltransferase subunit 1: cysN (ACDW34_12835); sulfate adenylyltransferase subunit 2: cysD (ACDW34_12840).
- Hydrogen sulfide => L-Cysteine. O-Acetyl-L-serine + Hydrogen sulfide <=> L-Cysteine + Acetate (R00897, EC 2.5.1.47). Catalysed by cysteine synthase: cysK (ACDW34_08115).

[Modules complete in this genome]
- Cysteine biosynthesis, serine => cysteine (M00021)
